model_synecho (BioSystemsUM/biomeneco): C5-Branched dibasic acid metabolism
Organism: an organism or community that the file does not name
3 reactions and 6 genes.

1. ATP + Itaconate + CoA <=> ADP + Orthophosphate + Itaconyl-CoA, EC 6.2.1.5
   Itaconate + CoA + ATP <-> ADP + Orthophosphate + Itaconyl-CoA  (cytoplasmic)
   Genes: WP_010873000.1 or WP_010871573.1

2. Methyloxaloacetate => 2-Oxobutanoate + CO2, EC 1.1.1.85
   2-Oxobutanoate + CO2 -> Methyloxaloacetate + H+  (cytoplasmic)
   Genes: WP_010872653.1

3. 2 Pyruvate => (S)-2-Acetolactate + CO2, EC 2.2.1.6
   2 Pyruvate + H+ -> (S)-2-Acetolactate + CO2  (cytoplasmic)
   Genes: WP_274703325.1 or WP_014407139.1 or WP_010872604.1

Genes: WP_010873000.1, WP_010871573.1, WP_010872653.1, WP_274703325.1, WP_014407139.1, WP_010872604.1